A KEGG organism pathway
Organism: Franconibacter pulveris (Prokaryotes > Bacteria > Enterobacteria > Franconibacter)
The steps and any description are KEGG's general ones. This genome's genes are matched to them by orthology.

[Reaction sequence 1]
1) Pyruvate => (S)-2-Acetolactate. (S)-2-Acetolactate + CO2 <=> 2 Pyruvate (R00226, EC 2.2.1.6). Catalysed by acetolactate synthase I/II/III large subunit: ilvG (ACBV55_00675), ilvI (ACBV55_03365); acetolactate synthase I/III small subunit: ilvN (ACBV55_03370); acetolactate synthase II small subunit: ilvM (ACBV55_00680).
2) (S)-2-Acetolactate <=> 3-Hydroxy-3-methyl-2-oxobutanoic acid (R05071, EC 1.1.1.86). Catalysed by ketol-acid reductoisomerase: ilvC (ACBV55_00705).
3) 3-Hydroxy-3-methyl-2-oxobutanoic acid => (R)-2,3-Dihydroxy-3-methylbutanoate. (R)-2,3-Dihydroxy-3-methylbutanoate + NADP+ <=> 3-Hydroxy-3-methyl-2-oxobutanoic acid + NADPH + H+ (R04440, EC 1.1.1.86). Catalysed by ketol-acid reductoisomerase: ilvC.
  Alternative to steps 2-3: (S)-2-Acetolactate => (R)-2,3-Dihydroxy-3-methylbutanoate. (R)-2,3-Dihydroxy-3-methylbutanoate + NADP+ <=> (S)-2-Acetolactate + NADPH + H+ (R04439, EC 1.1.1.86). Catalysed by ketol-acid reductoisomerase: ilvC.
4) (R)-2,3-Dihydroxy-3-methylbutanoate => 3-Methyl-2-oxobutanoic acid. (R)-2,3-Dihydroxy-3-methylbutanoate <=> 3-Methyl-2-oxobutanoic acid + H2O (R04441, EC 4.2.1.9). Catalysed by dihydroxy-acid dehydratase: ilvD (ACBV55_00690).
5) 3-Methyl-2-oxobutanoic acid <=> L-Valine. L-Valine + 2-Oxoglutarate <=> 3-Methyl-2-oxobutanoic acid + L-Glutamate (R01214, EC 2.6.1.42). Catalysed by branched-chain amino acid aminotransferase: ACBV55_00685.
6) New starting compound: 2-Oxobutanoate => (S)-2-Aceto-2-hydroxybutanoate. Pyruvate + 2-Oxobutanoate <=> (S)-2-Aceto-2-hydroxybutanoate + CO2 (R08648, EC 2.2.1.6). Catalysed by acetolactate synthase I/II/III large subunit: ilvG, ilvI; acetolactate synthase I/III small subunit: ilvN; acetolactate synthase II small subunit: ilvM.
7) (S)-2-Aceto-2-hydroxybutanoate <=> (R)-3-Hydroxy-3-methyl-2-oxopentanoate (R05069, EC 1.1.1.86). Catalysed by ketol-acid reductoisomerase: ilvC.
8) (R)-3-Hydroxy-3-methyl-2-oxopentanoate => (R)-2,3-Dihydroxy-3-methylpentanoate. (R)-2,3-Dihydroxy-3-methylpentanoate + NADP+ <=> (R)-3-Hydroxy-3-methyl-2-oxopentanoate + NADPH + H+ (R05068, EC 1.1.1.86). Catalysed by ketol-acid reductoisomerase: ilvC.
9) (R)-2,3-Dihydroxy-3-methylpentanoate => (S)-3-Methyl-2-oxopentanoic acid. (R)-2,3-Dihydroxy-3-methylpentanoate <=> (S)-3-Methyl-2-oxopentanoic acid + H2O (R05070, EC 4.2.1.9). Catalysed by dihydroxy-acid dehydratase: ilvD.
10) (S)-3-Methyl-2-oxopentanoic acid <=> L-Isoleucine. L-Isoleucine + 2-Oxoglutarate <=> (S)-3-Methyl-2-oxopentanoic acid + L-Glutamate (R02199, EC 2.6.1.42). Catalysed by branched-chain amino acid aminotransferase: ACBV55_00685.

[Reaction sequence 2]
1) Oxaloacetate + Acetyl-CoA => Citrate. Citrate + CoA <=> Acetyl-CoA + H2O + Oxaloacetate (R00351, EC 2.3.3.1). Catalysed by citrate synthase: gltA (ACBV55_06305).
2) Citrate => Isocitrate. Citrate <=> cis-Aconitate + H2O (R01325, EC 4.2.1.3). Catalysed by aconitate hydratase 2 / 2-methylisocitrate dehydratase: acnB (ACBV55_03585); aconitate hydratase A / 2-methylisocitrate dehydratase: acnA (ACBV55_09980). Then: Isocitrate <=> cis-Aconitate + H2O (R01900, EC 4.2.1.3). Catalysed by aconitate hydratase 2 / 2-methylisocitrate dehydratase: acnB; aconitate hydratase A / 2-methylisocitrate dehydratase: acnA. Alternatively: Citrate <=> Isocitrate (R01324, EC 4.2.1.3). Catalysed by aconitate hydratase 2 / 2-methylisocitrate dehydratase: acnB; aconitate hydratase A / 2-methylisocitrate dehydratase: acnA.
3) Isocitrate => 2-Oxoglutarate. Isocitrate + NADP+ <=> Oxalosuccinate + NADPH + H+ (R01899, EC 1.1.1.42). Catalysed by isocitrate dehydrogenase: icd (ACBV55_08185). Then: Oxalosuccinate <=> 2-Oxoglutarate + CO2 (R00268, EC 1.1.1.42). Catalysed by isocitrate dehydrogenase: icd. Alternatively: Isocitrate + NADP+ <=> 2-Oxoglutarate + CO2 + NADPH + H+ (R00267, EC 1.1.1.42). Catalysed by isocitrate dehydrogenase: icd.

[Reaction sequence 3]
1) L-Glutamate => N-Acetyl-L-glutamate. Acetyl-CoA + L-Glutamate <=> CoA + N-Acetyl-L-glutamate (R00259, EC 2.3.1.1). Catalysed by amino-acid N-acetyltransferase: argA (ACBV55_18550).
2) N-Acetyl-L-glutamate => N-Acetyl-L-glutamate 5-phosphate. ATP + N-Acetyl-L-glutamate <=> ADP + N-Acetyl-L-glutamate 5-phosphate (R02649, EC 2.7.2.8). Catalysed by acetylglutamate kinase: argB (ACBV55_00565).
3) N-Acetyl-L-glutamate 5-phosphate => N-Acetyl-L-glutamate 5-semialdehyde. N-Acetyl-L-glutamate 5-semialdehyde + Orthophosphate + NADP+ <=> N-Acetyl-L-glutamate 5-phosphate + NADPH + H+ (R03443, EC 1.2.1.38). Catalysed by N-acetyl-gamma-glutamyl-phosphate reductase: argC (ACBV55_00560).
4) N-Acetyl-L-glutamate 5-semialdehyde => N-Acetylornithine. N-Acetylornithine + 2-Oxoglutarate <=> N-Acetyl-L-glutamate 5-semialdehyde + L-Glutamate (R02283, EC 2.6.1.11). Catalysed by acetylornithine/N-succinyldiaminopimelate aminotransferase: ACBV55_20995.
5) N-Acetylornithine => L-Ornithine. N-Acetylornithine + H2O <=> Acetate + L-Ornithine (R00669, EC 3.5.1.16). Catalysed by acetylornithine deacetylase: argE (ACBV55_00555).

[Reaction sequence 4]
1) 3-Methyl-2-oxobutanoic acid + Acetyl-CoA => alpha-Isopropylmalate. alpha-Isopropylmalate + CoA <=> Acetyl-CoA + 3-Methyl-2-oxobutanoic acid + H2O (R01213, EC 2.3.3.13). Catalysed by 2-isopropylmalate synthase: leuA (ACBV55_03345), leuA (ACBV55_12055).
2) alpha-Isopropylmalate => (2R,3S)-3-Isopropylmalate. alpha-Isopropylmalate <=> 2-Isopropylmaleate + H2O (R03968, EC 4.2.1.33). Catalysed by 3-isopropylmalate/(R)-2-methylmalate dehydratase large subunit: leuC (ACBV55_03335); 3-isopropylmalate/(R)-2-methylmalate dehydratase small subunit: leuD (ACBV55_03330). Then: (2R,3S)-3-Isopropylmalate <=> 2-Isopropylmaleate + H2O (R04001, EC 4.2.1.33). Catalysed by 3-isopropylmalate/(R)-2-methylmalate dehydratase large subunit: leuC; 3-isopropylmalate/(R)-2-methylmalate dehydratase small subunit: leuD.
3) (2R,3S)-3-Isopropylmalate => 4-Methyl-2-oxopentanoate. (2R,3S)-3-Isopropylmalate + NAD+ <=> (2S)-2-Isopropyl-3-oxosuccinate + NADH + H+ (R04426, EC 1.1.1.85). Catalysed by 3-isopropylmalate dehydrogenase: leuB (ACBV55_03340). Then: 4-Methyl-2-oxopentanoate + CO2 <=> (2S)-2-Isopropyl-3-oxosuccinate (R01652). Non-enzymatic.

[Reaction sequence 5]
1) Pyruvate + Thiamin diphosphate => 2-(alpha-Hydroxyethyl)thiamine diphosphate. Pyruvate + Thiamin diphosphate <=> 2-(alpha-Hydroxyethyl)thiamine diphosphate + CO2 (R00014, EC 1.2.4.1, 2.2.1.6). Catalysed by pyruvate dehydrogenase E1 component: aceE (ACBV55_03550); acetolactate synthase I/II/III large subunit: ilvG, ilvI; acetolactate synthase I/III small subunit: ilvN; acetolactate synthase II small subunit: ilvM.
2) 2-(alpha-Hydroxyethyl)thiamine diphosphate + Enzyme N6-(lipoyl)lysine <=> [Dihydrolipoyllysine-residue acetyltransferase] S-acetyldihydrolipoyllysine + Thiamin diphosphate (R03270, EC 1.2.4.1). Catalysed by pyruvate dehydrogenase E1 component: aceE.
3) [Dihydrolipoyllysine-residue acetyltransferase] S-acetyldihydrolipoyllysine => Acetyl-CoA + Enzyme N6-(dihydrolipoyl)lysine. Acetyl-CoA + Enzyme N6-(dihydrolipoyl)lysine <=> CoA + [Dihydrolipoyllysine-residue acetyltransferase] S-acetyldihydrolipoyllysine (R02569, EC 2.3.1.12). Catalysed by pyruvate dehydrogenase E2 component (dihydrolipoyllysine-residue acetyltransferase): aceF (ACBV55_03555).
  Alternative to steps 1-3: Pyruvate => Acetyl-CoA. Pyruvate + CoA + NAD+ <=> Acetyl-CoA + CO2 + NADH + H+ (R00209, EC 1.2.1.104). Catalysed by pyruvate dehydrogenase E1 component: aceE; dihydrolipoyl dehydrogenase: lpdA (ACBV55_03560); pyruvate dehydrogenase E2 component (dihydrolipoyllysine-residue acetyltransferase): aceF. Alternatively: 2 Reduced ferredoxin + Acetyl-CoA + CO2 + 2 H+ <=> 2 Oxidized ferredoxin + Pyruvate + CoA (R01196, EC 1.2.7.1). Catalysed by pyruvate-ferredoxin/flavodoxin oxidoreductase: nifJ (ACBV55_10295). Alternatively: Pyruvate + CoA + Oxidized flavodoxin <=> Acetyl-CoA + CO2 + Reduced flavodoxin (R10866, EC 1.2.8.1). Catalysed by pyruvate-ferredoxin/flavodoxin oxidoreductase: nifJ.
4) Enzyme N6-(dihydrolipoyl)lysine => Enzyme N6-(lipoyl)lysine. Enzyme N6-(dihydrolipoyl)lysine + NAD+ <=> Enzyme N6-(lipoyl)lysine + NADH + H+ (R07618, EC 1.8.1.4). Catalysed by dihydrolipoyl dehydrogenase: lpdA.

[Reaction sequence 6 (genes listed for only part of it)]
1) L-Aspartate => 4-Phospho-L-aspartate. ATP + L-Aspartate <=> ADP + 4-Phospho-L-aspartate (R00480, EC 2.7.2.4). Catalysed by aspartate kinase: lysC (ACBV55_01360), lysC (ACBV55_12320).
2) 4-Phospho-L-aspartate => L-Aspartate 4-semialdehyde. L-Aspartate 4-semialdehyde + Orthophosphate + NADP+ <=> 4-Phospho-L-aspartate + NADPH + H+ (R02291, EC 1.2.1.11). Catalysed by aspartate-semialdehyde dehydrogenase: asd (ACBV55_21305).
3) L-Aspartate 4-semialdehyde => L-2,4-Diaminobutanoate. L-Glutamate + L-Aspartate 4-semialdehyde <=> 2-Oxoglutarate + L-2,4-Diaminobutanoate (R06977, EC 2.6.1.76). Catalysed by diaminobutyrate-2-oxoglutarate transaminase: ACBV55_12315.
4) L-2,4-Diaminobutanoate => N(gamma)-Acetyldiaminobutyrate. Reaction R06978. No gene is listed for this step.
5) N(gamma)-Acetyldiaminobutyrate => Ectoine. Reaction R06979. No gene is listed for this step.

[Reaction sequence 7 (genes listed for only part of it)]
1) Pyruvate => (R)-2-Methylmalate. Reaction R07399. No gene is listed for this step.
2) (R)-2-Methylmalate => 2-Methylmaleate. (R)-2-Methylmalate <=> 2-Methylmaleate + H2O (R03896, EC 4.2.1.35). Catalysed by 3-isopropylmalate/(R)-2-methylmalate dehydratase large subunit: leuC; 3-isopropylmalate/(R)-2-methylmalate dehydratase small subunit: leuD.
3) 2-Methylmaleate => D-erythro-3-Methylmalate. 2-Methylmaleate + H2O <=> D-erythro-3-Methylmalate (R03898, EC 4.2.1.35). Catalysed by 3-isopropylmalate/(R)-2-methylmalate dehydratase large subunit: leuC; 3-isopropylmalate/(R)-2-methylmalate dehydratase small subunit: leuD.
4) D-erythro-3-Methylmalate => 2-Oxobutanoate. 2-Oxobutanoate + CO2 + NADH + H+ <=> D-erythro-3-Methylmalate + NAD+ (R00994, EC 1.1.1.85). Catalysed by 3-isopropylmalate dehydrogenase: leuB.

[Further reactions]
  2-Oxoglutarate <=> L-Glutamate. L-Alanine + 2-Oxoglutarate <=> Pyruvate + L-Glutamate (R00258, EC 2.6.1.2). Catalysed by alanine-synthesizing transaminase: alaA (ACBV55_16025).
  Links 2-Oxoglutarate + L-Phenylalanine and L-Glutamate + Phenylpyruvate. L-Phenylalanine + 2-Oxoglutarate <=> Phenylpyruvate + L-Glutamate (R00694, EC 2.6.1.1). Catalysed by aspartate aminotransferase: ACBV55_07330.
  Links 2-Oxoglutarate + L-Tyrosine and L-Glutamate + 3-(4-Hydroxyphenyl)pyruvate. L-Tyrosine + 2-Oxoglutarate <=> 3-(4-Hydroxyphenyl)pyruvate + L-Glutamate (R00734, EC 2.6.1.1). Catalysed by aspartate aminotransferase: ACBV55_07330.
  2-Oxoglutarate => Succinyl-CoA. 2-Oxoglutarate + CoA + NAD+ <=> Succinyl-CoA + CO2 + NADH + H+ (R08549, EC 1.2.1.105). Catalysed by 2-oxoglutarate dehydrogenase E1 component: sucA (ACBV55_06330); dihydrolipoyl dehydrogenase: lpdA; 2-oxoglutarate dehydrogenase E2 component (dihydrolipoamide succinyltransferase): odhB (ACBV55_06335).
  2-Oxoadipate => Glutaryl-CoA. 2-Oxoadipate + CoA + NAD+ <=> Glutaryl-CoA + CO2 + NADH + H+ (R01933, EC 1.2.1.-). Catalysed by dihydrolipoyl dehydrogenase: lpdA; 2-oxoglutarate dehydrogenase E2 component (dihydrolipoamide succinyltransferase): odhB.
  3-Methyl-2-oxobutanoic acid => 2-Methylpropanoyl-CoA. 3-Methyl-2-oxobutanoic acid + CoA + NAD+ <=> 2-Methylpropanoyl-CoA + CO2 + NADH + H+ (R01210, EC 1.2.1.25). Catalysed by dihydrolipoyl dehydrogenase: lpdA.
  2-Oxobutanoate <=> (S)-2-Aminobutanoate. (S)-2-Aminobutanoate + 2-Oxoglutarate <=> 2-Oxobutanoate + L-Glutamate (R10991, EC 2.6.1.42). Catalysed by branched-chain amino acid aminotransferase: ACBV55_00685.
  (S)-3-Methyl-2-oxopentanoic acid => (S)-2-Methylbutanoyl-CoA. (S)-3-Methyl-2-oxopentanoic acid + CoA + NAD+ <=> (S)-2-Methylbutanoyl-CoA + CO2 + NADH + H+ (R03171, EC 1.2.1.25). Catalysed by dihydrolipoyl dehydrogenase: lpdA.
  Oxaloacetate <=> L-Aspartate. L-Aspartate + 2-Oxoglutarate <=> Oxaloacetate + L-Glutamate (R00355, EC 2.6.1.1). Catalysed by aspartate aminotransferase: ACBV55_07330.
  alpha-Isopropylmalate => (2R,3S)-3-Isopropylmalate. (2R,3S)-3-Isopropylmalate <=> alpha-Isopropylmalate (R10170, EC 4.2.1.33). Catalysed by 3-isopropylmalate/(R)-2-methylmalate dehydratase large subunit: leuC; 3-isopropylmalate/(R)-2-methylmalate dehydratase small subunit: leuD.
  (2R,3S)-3-Isopropylmalate => 4-Methyl-2-oxopentanoate. (2R,3S)-3-Isopropylmalate + NAD+ <=> 4-Methyl-2-oxopentanoate + CO2 + NADH + H+ (R10052, EC 1.1.1.85). Catalysed by 3-isopropylmalate dehydrogenase: leuB.
  4-Methyl-2-oxopentanoate <=> L-Leucine. L-Leucine + 2-Oxoglutarate <=> 4-Methyl-2-oxopentanoate + L-Glutamate (R01090, EC 2.6.1.42). Catalysed by branched-chain amino acid aminotransferase: ACBV55_00685.
  4-Methyl-2-oxopentanoate => 3-Methylbutanoyl-CoA. 4-Methyl-2-oxopentanoate + CoA + NAD+ <=> 3-Methylbutanoyl-CoA + CO2 + NADH + H+ (R01651, EC 1.2.1.25). Catalysed by dihydrolipoyl dehydrogenase: lpdA.
  2-(2'-Methylthio)ethylmalic acid <=> 3-(2'-Methylthio)ethylmalic acid (R08620, EC 4.2.1.170). Catalysed by 3-isopropylmalate/(R)-2-methylmalate dehydratase large subunit: leuC.
  Links 2-Oxo-5-methylthiopentanoic acid and Homomethionine. 2-Oxo-5-methylthiopentanoic acid + L-Amino acid <=> Homomethionine + 2-Oxo acid (R08622, EC 2.6.1.-). Catalysed by branched-chain amino acid aminotransferase: ACBV55_00685.
  2-(3'-Methylthio)propylmalic acid <=> 3-(3'-Methylthio)propylmalic acid (R08624, EC 4.2.1.170). Catalysed by 3-isopropylmalate/(R)-2-methylmalate dehydratase large subunit: leuC.
  Links 2-Oxo-6-methylthiohexanoic acid and Dihomomethionine. 2-Oxo-6-methylthiohexanoic acid + L-Amino acid <=> Dihomomethionine + 2-Oxo acid (R08626, EC 2.6.1.-). Catalysed by branched-chain amino acid aminotransferase: ACBV55_00685.
  2-(4'-Methylthio)butylmalic acid <=> 3-(4'-Methylthio)butylmalic acid (R08628, EC 4.2.1.170). Catalysed by 3-isopropylmalate/(R)-2-methylmalate dehydratase large subunit: leuC.
  2-(5'-Methylthio)pentylmalic acid <=> 3-(5'-Methylthio)pentylmalic acid (R08634, EC 4.2.1.170). Catalysed by 3-isopropylmalate/(R)-2-methylmalate dehydratase large subunit: leuC.
  2-(6'-Methylthio)hexylmalic acid <=> 3-(6'-Methylthio)hexylmalic acid (R08641, EC 4.2.1.170). Catalysed by 3-isopropylmalate/(R)-2-methylmalate dehydratase large subunit: leuC.
  2-(7'-Methylthio)heptylmalic acid <=> 3-(7'-Methylthio)heptylmalic acid (R08645, EC 4.2.1.170). Catalysed by 3-isopropylmalate/(R)-2-methylmalate dehydratase large subunit: leuC.

The pathway described above: 2-Oxocarboxylic acid metabolism - Franconibacter pulveris
KEGG pathway fpul01210
Class: Pathway map

[Modules complete in this genome]
  Valine/isoleucine biosynthesis, pyruvate => valine / 2-oxobutanoate => isoleucine (M00019)
  Ornithine biosynthesis, glutamate => ornithine (M00028)
  Citrate cycle, first carbon oxidation, oxaloacetate => 2-oxoglutarate (M00010)
  Citrate cycle, second carbon oxidation, 2-oxoglutarate => oxaloacetate (M00011)
  Leucine biosynthesis, 2-oxoisovalerate => 2-oxoisocaproate (M00432)
  Pyruvate oxidation, pyruvate => acetyl-CoA (M00307)
